2-Oxopent-4-enoate Metabolism (PW481597)

Organism: Salmonella enterica subsp. enterica serovar Agona str. SL483
Category: Metabolic
Propagated by homology from PW001890

Summary:
The pathway starts with trans-cinnamate interacting with a hydrogen ion, an oxygen molecule, and a NADH through a cinnamate dioxygenase resulting in a NAD and a cis-3-(3-Carboxyethenyl)-3,5-cyclohexadiene-1,2-diol which then interact together through a 2,3-dihydroxy-2,3-dihydrophenylpropionate dehydrogenase resulting in the release of a hydrogen ion, an NADH molecule and a 2,3 dihydroxy-trans-cinnamate. The second way by which the 2,3 dihydroxy-trans-cinnamate is acquired is through a 3-hydroxy-trans-cinnamate interacting with a hydrogen ion, a NADH and an oxygen molecule through a 3-(3-hydroxyphenyl)propionate 2-hydroxylase resulting in the release of a NAD molecule, a water molecule and a 2,3-dihydroxy-trans-cinnamate. The compound 2,3 dihydroxy-trans-cinnamate then interacts with an oxygen molecule through a 2,3-dihydroxyphenylpropionate 1,2-dioxygenase resulting in a hydrogen ion and a 2-hydroxy-6-oxonona-2,4,7-triene-1,9-dioate. The latter compound then interacts with a water molecule through a 2-hydroxy-6-oxononatrienedioate hydrolase resulting in a release of a hydrogen ion, a fumarate molecule and (2Z)-2-hydroxypenta-2,4-dienoate. The latter compound reacts spontaneously to isomerize into a 2-oxopent-4-enoate. This compound is then hydrated through a 2-oxopent-4-enoate hydratase resulting in a 4-hydroxy-2-oxopentanoate. This compound then interacts with a 4-hydroxy-2-ketovalerate aldolase resulting in the release of a pyruvate, and an acetaldehyde. The acetaldehyde then interacts with a coenzyme A and a NAD molecule through a acetaldehyde dehydrogenase resulting in a hydrogen ion, a NADH and an acetyl-coa which can be incorporated into the TCA cycle